Lysine degradation in Parabacteroides goldsteinii (metagenomic species pangenome msp_0028)
Subsystem of Gut microbiome atlas model msp_0028, a genome-scale metabolic model of Parabacteroides goldsteinii (metagenomic species pangenome msp_0028). It holds 6 reactions.
The model file names no subsystems; reactions are grouped by the subsystem or pathway that their identifiers have in BiGG, VMH, KEGG or MetaCyc, so a group may be only a fragment of its pathway.

reaction | equation | compartment | EC | gene rule | PMID
L-Lysine 2,3-aminomutase | L-Lysine ⇌ L-beta-Lysine | cytosol | 5.4.3.2 | - | -
L-Lysine carboxy-lyase | L-Lysine + H+ → CO2 + Cadaverine | cytosol | 4.1.1.18 | - | -
glutarate-semialdehyde:NAD+ oxidoreductase | H2O + NAD + 5-Oxopentanoate → NADH + 2 H+ + Glutarate | cytosol | 1.2.1.20 | - | -
4-Trimethylammoniobutanal:NAD+ 1-oxidoreductase | H2O + NAD + 4-Trimethylammoniobutanal → NADH + 2 H+ + gamma-butyrobetaine | cytosol | 1.2.1.3, 1.2.1.47 | - | -
5,10-Methylenetetrahydrofolate:glycine hydroxymethyltransferase | Glycine + 4-Trimethylammoniobutanal ⇌ 3-Hydroxy-N6,N6,N6-trimethyl-L-lysine | cytosol | 2.1.2.1, 4.1.2.- | - | -
N6-Acetyl-L-lysine:2-oxoglutarate aminotransferase | 2-Oxoglutarate + N6-Acetyl-L-lysine ⇌ L-Glutamate + 2-Oxo-6-acetamidocaproate | cytosol | 2.6.1.39, 2.6.1.65, 2.6.1.- | - | -